R. opacus PD630 (LBLQMM/RhodococcusGSM): Methylglyoxal Metabolism
Organism: an organism or community that the file does not name
4 reactions and 8 genes.
The model file names no subsystems; reactions are grouped by the subsystem or pathway that their identifiers have in BiGG, VMH, KEGG or MetaCyc, so a group may be only a fragment of its pathway.

- H2O + (R)-S-Lactoylglutathione => Reduced glutathione + H+ + D-Lactate in the cytosol. Hydroxyacylglutathione hydrolase (EC 3.1.2.6), encoded by WP_005250992.1 or WP_005566972.1 or WP_025432844.1.
- H+ + D-Lactaldehyde + NADH <=> (R)-Propane-1,2-diol + NAD+ in the cytosol. Lacaldehyde reductase (R-propane-1,2-diol forming) (EC 1.1.1.77), encoded by WP_005245235.1.
- Dihydroxyacetone phosphate => Methylglyoxal + Phosphate in the cytosol. Methylglyoxal synthase (EC 4.2.3.3), encoded by WP_025431942.1 (can also be spontaneous).
- H+ + Methylglyoxal + NADPH => Acetol + NADP+ in the cytosol. Aldose reductase (methylglyoxal) (EC 1.1.1, 1.1.1.-), encoded by WP_005242785.1 or WP_025431921.1 or WP_037182698.1.